One subsystem of 1950585.0 (lanl/friendlyNets), a genome-scale metabolic model of Bacteroidales bacterium UBA4676: 10 reactions and 5 genes.
The model file names no subsystems; reactions are grouped by the subsystem or pathway that their identifiers have in BiGG, VMH, KEGG or MetaCyc, so a group may be only a fragment of its pathway.

1. D-ribulose 5-phosphate formate-lyase (L-3,4-dihydroxybutan-2-one 4-phosphate-forming), EC 4.1.99.12
   D-Ribulose5-phosphate -> Formate + 3-4-dihydroxy-2-butanone4-phosphate + H+  (cytosol)
   Genes: MDA3822822.1

2. 5-amino-6-(D-ribitylamino)uracil butanedionetransferase, EC 2.5.1.78
   4--1-D-Ribitylamino-5-aminouracil + 3-4-dihydroxy-2-butanone4-phosphate -> 6-7-Dimethyl-8--1-D-ribityllumazine + 2 H2O + Phosphate + H+  (cytosol)
   Genes: MDA3821635.1

3. 6,7-Dimethyl-8-(1-D-ribityl)lumazine:6,7-dimethyl-8-(1-D-ribityl)lumazine 2,3-butanediyltransferase, EC 2.5.1.9
   H+ + 2 6-7-Dimethyl-8--1-D-ribityllumazine -> Riboflavin + 4--1-D-Ribitylamino-5-aminouracil  (cytosol)
   Genes: MDA3821530.1

4. ATP:riboflavin 5'-phosphotransferase, EC 2.7.1.26
   Riboflavin + ATP -> FMN + ADP + H+  (cytosol)
   Genes: MDA3823394.1

5. ATP:FMN adenylyltransferase, EC 2.7.7.2
   ATP + FMN -> PPi + FAD  (cytosol)
   Genes: MDA3823394.1

6. GTP 7,8-8,9-dihydrolase (diphosphate-forming), EC 3.5.4.25
   3 H2O + GTP -> 2,5-Diamino-6-(5'-phosphoribosylamino)-4-pyrimidineone + PPi + Formate + 3 H+  (cytosol)
   Genes: MDA3822822.1

7. 2,5-Diamino-6-hydroxy-4-(5-phosphoribosylamino)-pyrimidine 2-aminohydrolase, EC 3.5.4.26
   H2O + H+ + 2,5-Diamino-6-(5'-phosphoribosylamino)-4-pyrimidineone -> 5-Amino-6--5-phosphoribosylaminouracil + NH3  (cytosol)
   Genes: MDA3821967.1

8. 5-amino-6-(5-phosphoribitylamino)uracil:NADP+ 1'-oxidoreductase, EC 1.1.1.193
   5-Amino-6--5-phosphoribitylaminouracil + NADP <-> NADPH + H+ + 5-Amino-6--5-phosphoribosylaminouracil  (cytosol)
   Genes: MDA3821967.1

9. 2,5-diamino-6-(5-phospho-D-ribitylamino)pyrimidin-4(3H)-one:NAD+ 1'-oxidoreductase, EC 1.1.1.302
   NADH + H+ + 2,5-Diamino-6-(5'-phosphoribosylamino)-4-pyrimidineone -> NAD + 2,5-diamino-6-ribitylamino-4(3H)-pyrimidinone 5'-phosphate  (cytosol)

10. 2,5-diamino-6-ribitylamino-4(3H)-pyrimidinone 5'-phosphate deaminase, EC 3.5.4.-
   2,5-diamino-6-ribitylamino-4(3H)-pyrimidinone 5'-phosphate + H2O + H+ -> NH3 + 5-Amino-6--5-phosphoribitylaminouracil  (cytosol)
   Genes: MDA3821967.1

Subsystem: Riboflavin metabolism